ATP-driven transport in an organism or community that the file does not name
Subsystem of SRR9206146.asm1 (Gibbons-Lab/2021_microbiome_course_data), a genome-scale metabolic model of an organism or community that the file does not name. It holds 10 reactions and 6 genes.
The model file names no subsystems; reactions are grouped by the subsystem or pathway that their identifiers have in BiGG, VMH, KEGG or MetaCyc, so a group may be only a fragment of its pathway.

1. L-arginine transport via ABC system (ARGabc), EC 3.6.3.21
   L-Arginine [extracellular space] + ATP [cytosol] + H2O [cytosol] => ADP [cytosol] + L-Arginine [cytosol] + H+ [cytosol] + Phosphate [cytosol]
   Genes: k141_246_17 or k141_250_15 or k141_38_31

2. L-asparagine transport via ABC system (ASNabc)
   L-Asparagine [extracellular space] + ATP [cytosol] + H2O [cytosol] => ADP [cytosol] + L-Asparagine [cytosol] + H+ [cytosol] + Phosphate [cytosol]
   Genes: k141_246_17 or k141_250_15 or k141_38_31

3. Glycine transport via ABC system (GLYabc)
   ATP [cytosol] + Glycine [extracellular space] + H2O [cytosol] => ADP [cytosol] + Glycine [cytosol] + H+ [cytosol] + Phosphate [cytosol]
   Genes: k141_246_17 or k141_250_15 or k141_38_31

4. L-lysine transport via ABC system (LYSabc), EC 3.6.3.21
   ATP [cytosol] + H2O [cytosol] + L-Lysine [extracellular space] => ADP [cytosol] + H+ [cytosol] + L-Lysine [cytosol] + Phosphate [cytosol]
   Genes: k141_246_17 or k141_250_15 or k141_38_31

5. NAabc
   ATP [cytosol] + H2O [cytosol] + Sodium [extracellular space] => ADP [cytosol] + H+ [cytosol] + Sodium [cytosol] + Phosphate [cytosol]
   Genes: k141_112_31 or k141_196_3

6. PHEabc
   ATP [cytosol] + H2O [cytosol] + L-Phenylalanine [extracellular space] => ADP [cytosol] + H+ [cytosol] + L-Phenylalanine [cytosol] + Phosphate [cytosol]
   Genes: k141_246_17 or k141_250_15 or k141_38_31

7. L-serine transport via ABC system (SERabc)
   ATP [cytosol] + H2O [cytosol] + L-Serine [extracellular space] => ADP [cytosol] + H+ [cytosol] + Phosphate [cytosol] + L-Serine [cytosol]
   Genes: k141_246_17 or k141_250_15 or k141_38_31

8. L-threonine transport via ABC system (THRabc)
   ATP [cytosol] + H2O [cytosol] + L-Threonine [extracellular space] => ADP [cytosol] + H+ [cytosol] + Phosphate [cytosol] + L-Threonine [cytosol]
   Genes: k141_246_17 or k141_250_15 or k141_267_6 or k141_38_31

9. TRPabc
   ATP [cytosol] + H2O [cytosol] + L-Tryptophan [extracellular space] => ADP [cytosol] + H+ [cytosol] + Phosphate [cytosol] + L-Tryptophan [cytosol]
   Genes: k141_246_17 or k141_250_15 or k141_38_31

10. TYRabc
   ATP [cytosol] + H2O [cytosol] + L-Tyrosine [extracellular space] => ADP [cytosol] + H+ [cytosol] + Phosphate [cytosol] + L-Tyrosine [cytosol]
   Genes: k141_246_17 or k141_250_15 or k141_38_31